AGORA2 Klebsiella pneumoniae UHKPC40: Histidine metabolism
Organism: Klebsiella pneumoniae UHKPC40
19 reactions and 34 genes.
Reactions are grouped by the subsystem they have in other AGORA2 strains.

- ATP + 5-Phospho-alpha-D-ribose 1-diphosphate -> Diphosphate + 1-(5-Phosphoribosyl)-ATP in the cytoplasm. ATP phosphoribosyltransferase (EC 2.4.2.17), encoded by 1284787.3.2061_1.peg.
- H2O + 1-(5-Phosphoribosyl)-ATP -> H+ + Diphosphate + 1-(5-Phosphoribosyl)-AMP in the cytoplasm. phosphoribosyl-ATP pyrophosphatase (EC 3.6.1.31), encoded by 1284787.3.2068_5_4.peg.
- H2O + 1-(5-Phosphoribosyl)-AMP -> 1-(5-Phosphoribosyl)-5-[(5-phosphoribosylamino)methylideneamino]imidazole-4-carboxamide in the cytoplasm. phosphoribosyl-AMP cyclohydrolase (EC 3.5.4.19), encoded by 1284787.3.2068_5_4.peg.
- 1-(5-Phosphoribosyl)-5-[(5-phosphoribosylamino)methylideneamino]imidazole-4-carboxamide <-> 5-[(5-phospho-1-deoxyribulos-1-ylamino)methylideneamino]-1-(5-phosphoribosyl)imidazole-4-carboxamide in the cytoplasm. 1-(5-phosphoribosyl)-5-[(5-phosphoribosylamino)methylideneamino)imidazole-4-carboxamide isomerase (EC 5.3.1.16), encoded by 1284787.3.2066_6.peg.
- L-glutamine + 5-[(5-phospho-1-deoxyribulos-1-ylamino)methylideneamino]-1-(5-phosphoribosyl)imidazole-4-carboxamide -> 5-Amino-1-(5-Phospho-D-ribosyl)imidazole-4-carboxamide + D-erythro-1-(Imidazol-4-yl)glycerol 3-phosphate + L-glutamate + H+ in the cytoplasm. Imidazole-glycerol-3-phosphate synthase (EC 2.4.2.-), encoded by 1284787.3.2065_7.peg.
- D-erythro-1-(Imidazol-4-yl)glycerol 3-phosphate -> H2O + 3-(Imidazol-4-yl)-2-oxopropyl phosphate in the cytoplasm. imidazoleglycerol-phosphate dehydratase (EC 4.2.1.19), encoded by 1284787.3.2064_11_8.peg.
- 2-Oxoglutarate + L-Histidinol phosphate <-> L-glutamate + 3-(Imidazol-4-yl)-2-oxopropyl phosphate in the cytoplasm. Histidinol-phosphate aminotransferase (EC 2.6.1.9), encoded by 1284787.3.2063_9.peg.
- H2O + L-Histidinol phosphate -> L-Histidinol + phosphate in the cytoplasm. histidinol-phosphatase (EC 3.1.3.15), encoded by 1284787.3.2064_11_8.peg.
- H2O + L-Histidinol + 2 NAD+ -> 3 H+ + L-histidine + 2 NADH in the cytoplasm. histidinol dehydrogenase (EC 1.1.1.23), encoded by 1284787.3.2062_15.peg.
- L-histidine -> Ammonium + Urocanate in the cytoplasm. Histidase (EC 4.3.1.3), encoded by HK46_RS10570 or WP_002895420.1.
- H2O + Urocanate -> 4-Imidazolone-5-propanoate in the cytoplasm. Urocanase (EC 4.2.1.49), encoded by WP_004151699.1 or HK46_RS10565.
- 4-Imidazolone-5-propanoate + H2O -> N-Formimidoyl-L-glutamate + H+ in the cytoplasm. Imidazolonepropionase (EC 3.5.2.7), encoded by HK46_RS10550 or WP_004151697.1.
- N-Formimidoyl-L-glutamate + H2O + H+ -> Formamide + L-glutamate in the cytoplasm. formimidoylglutamase (EC 3.5.3.8), encoded by HK46_RS10555 or HK46_RS07490.
- H+ + L-histidine -> CO2 + Histamine in the cytoplasm. Histidine Decarboxylase (EC 4.1.1.22, 4.1.1.28), encoded by WP_004151857.1 or HK46_RS20700.
- L-Histidinol + NAD+ <-> H+ + L-Histidinal + NADH in the cytoplasm. L-histidinol:NAD+ oxidoreductase, encoded by WP_004152514.1 or HK46_RS16355 or WP_004152514.1 or HK46_RS16355.
- H2O + L-Histidinal + NAD+ -> 2 H+ + L-histidine + NADH in the cytoplasm. L-histidinal:NAD+ oxidoreductase, encoded by WP_004152514.1 or HK46_RS16355 or WP_004152514.1 or HK46_RS16355.
- H2O + imidazole-4-acetaldehyde + NAD+ -> 2 H+ + imidazol-4-ylacetate + NADH in the cytoplasm. Imidazole Acetaldeyde Dehydrogenase (EC 1.2.1.3), encoded by HK46_RS14510 or WP_002901243.1 or HK46_RS18200 or WP_002915818.1 or WP_004150814.1 or WP_004152003.1 or WP_004151568.1 or WP_004151810.1 or WP_004151779.1 or WP_004151035.1 or HK46_RS01705.
- H2O + Indole-3-acetamide -> indole-3-acetate + Ammonium in the cytoplasm. iad[c] amidohydrolase (EC 3.5.1.4), encoded by HK46_RS20535 or HK46_RS03745.
- H2O + N-Formyl-L-aspartate <-> L-aspartate + Formate in the cytoplasm. N-Formyl-L-aspartate amidohydrolase, encoded by HK46_RS26505 or WP_002898927.1.

Genes: 1284787.3.2061_1.peg, HK46_RS10555, HK46_RS07490, HK46_RS10570, WP_002895420.1, WP_004151857.1, HK46_RS20700, 1284787.3.2062_15.peg, WP_004152514.1, HK46_RS16355, 1284787.3.2064_11_8.peg, 1284787.3.2063_9.peg, 1284787.3.2065_7.peg, HK46_RS14510, WP_002901243.1, HK46_RS18200, WP_002915818.1, WP_004150814.1, WP_004152003.1, WP_004151568.1, WP_004151810.1, WP_004151779.1, WP_004151035.1, HK46_RS01705, HK46_RS20535, HK46_RS03745, HK46_RS10550, WP_004151697.1, HK46_RS26505, WP_002898927.1, 1284787.3.2068_5_4.peg, 1284787.3.2066_6.peg, WP_004151699.1, HK46_RS10565